# Cardiolipin Biosynthesis CL(14:0/20:5(5Z,8Z,11Z,14Z,17Z)/20:5(5Z,8Z,11Z,14Z,17Z)/14:0) (SMP0202375)

Organism: Homo sapiens
Category: Metabolite Pathway / Metabolic

## Description
Cardiolipin (CL) is an important component of the inner mitochondrial membrane where it constitutes about 20% of the total lipid composition. It is essential for the optimal function of numerous enzymes that are involved in mitochondrial energy metabolism (Wikipedia). Cardiolipin biosynthesis occurs mainly in the mitochondria, but there also exists an alternative synthesis route for CDP-diacylglycerol that takes place in the endoplasmic reticulum. This second route may supplement this pathway. All membrane-localized enzymes are coloured dark green in the image. First, dihydroxyacetone phosphate (or glycerone phosphate) from glycolysis is used by the cytosolic enzyme glycerol-3-phosphate dehydrogenase [NAD(+)] to synthesize sn-glycerol 3-phosphate. Second, the mitochondrial outer membrane enzyme glycerol-3-phosphate acyltransferase esterifies an acyl-group to the sn-1 position of sn-glycerol 3-phosphate to form 1-acyl-sn-glycerol 3-phosphate (lysophosphatidic acid or LPA). Third, the enzyme 1-acyl-sn-glycerol-3-phosphate acyltransferase converts LPA into phosphatidic acid (PA or 1,2-diacyl-sn-glycerol 3-phosphate) by esterifying an acyl-group to the sn-2 position of the glycerol backbone. PA is then transferred to the inner mitochondrial membrane to continue cardiolipin synthesis. Fourth, magnesium-dependent phosphatidate cytidylyltransferase catalyzes the conversion of PA into CDP-diacylglycerol. Fifth, CDP-diacylglycerol--glycerol-3-phosphate 3-phosphatidyltransferase synthesizes phosphatidylglycerophosphate (PGP). Sixth, phosphatidylglycerophosphatase and protein-tyrosine phosphatase dephosphorylates PGP to form phosphatidylglycerol (PG). Last, cardiolipin synthase catalyzes the synthesis of cardiolipin by transferring a phosphatidyl group from a second CDP-diacylglycerol to PG. It requires a divalent metal cation cofactor.

## Reactions among these elements
1. Dihydroxyacetone phosphate + NADH => Glycerol 3-phosphate + NAD; catalysed by Glycerol-3-phosphate dehydrogenase [NAD(+)], cytoplasmic (GPD1)
2. CDP-DG(14:0/20:5(5Z,8Z,11Z,14Z,17Z)) + Glycerol 3-phosphate => PGP(14:0/20:5(5Z,8Z,11Z,14Z,17Z)) + Cytidine monophosphate; catalysed by CDP-diacylglycerol--glycerol-3-phosphate 3-phosphatidyltransferase, mitochondrial
3. Tetradecanoyl-CoA  + Glycerol 3-phosphate => Coenzyme A + LysoPA(14:0/0:0); catalysed by Glycerol-3-phosphate acyltransferase (GPAM), glycerol-3-phosphate acyltransferase
4. LysoPA(14:0/0:0) + Eicosapentaenoyl-CoA => Coenzyme A + PA(14:0/20:5(5Z,8Z,11Z,14Z,17Z)); catalysed by 1-Acyl-sn-glycerol-3-phosphate acyltransferase epsilon

## Proteins
Glycerol-3-phosphate dehydrogenase [NAD(+)], cytoplasmic (GPD1, P21695); 1-Acyl-sn-glycerol-3-phosphate acyltransferase epsilon (AGPAT5, Q9NUQ2); Phosphatidate cytidylyltransferase 2 (CDS2, O95674); CDP-diacylglycerol--glycerol-3-phosphate 3-phosphatidyltransferase, mitochondrial (PGS1, Q32NB8); Phosphatidylglycerophosphatase and protein-tyrosine phosphatase 1 (PTPMT1, Q8WUK0); Cardiolipin synthase (CRLS1, Q9UJA2); Glycerol-3-phosphate acyltransferase

## Genes in the diagram
GPAM

## Metabolites
CDP-DG(14:0/20:5(5Z,8Z,11Z,14Z,17Z)); Coenzyme A; Cytidine monophosphate; Cytidine triphosphate; Dihydroxyacetone phosphate; Eicosapentaenoyl-CoA; Glycerol 3-phosphate; Hydrogen Ion; LysoPA(14:0/0:0); NAD; NADH; PA(14:0/20:5(5Z,8Z,11Z,14Z,17Z)); PG(16:0/16:0); PGP(14:0/20:5(5Z,8Z,11Z,14Z,17Z)); Phosphate; Pyrophosphate; Tetradecanoyl-CoA ; Water

## References
PMID 16678169, PMID 21173190, PMID 22409430, PMID 16460752, PMID 24549054, PMID 7772607, PMID 14702039, PMID 17974005